One subsystem of AGORA2 Streptococcus agalactiae LMG 15094, a genome-scale metabolic model of Streptococcus agalactiae LMG 15094, version 2.01: 12 reactions and 4 genes.

- ATP + 5-Phospho-alpha-D-ribose 1-diphosphate => Diphosphate + 1-(5-Phosphoribosyl)-ATP in the cytosol. ATP phosphoribosyltransferase (EC 2.4.2.17), no gene assigned.
- H2O + 1-(5-Phosphoribosyl)-ATP => H+ + Diphosphate + 1-(5-Phosphoribosyl)-AMP in the cytosol. phosphoribosyl-ATP pyrophosphatase (EC 3.6.1.31), no gene assigned.
- H2O + 1-(5-Phosphoribosyl)-AMP => 1-(5-Phosphoribosyl)-5-[(5-phosphoribosylamino)methylideneamino]imidazole-4-carboxamide in the cytosol. phosphoribosyl-AMP cyclohydrolase (EC 3.5.4.19), no gene assigned.
- 1-(5-Phosphoribosyl)-5-[(5-phosphoribosylamino)methylideneamino]imidazole-4-carboxamide <=> 5-[(5-phospho-1-deoxyribulos-1-ylamino)methylideneamino]-1-(5-phosphoribosyl)imidazole-4-carboxamide in the cytosol. 1-(5-phosphoribosyl)-5-[(5-phosphoribosylamino)methylideneamino)imidazole-4-carboxamide isomerase (EC 5.3.1.16), no gene assigned.
- L-glutamine + 5-[(5-phospho-1-deoxyribulos-1-ylamino)methylideneamino]-1-(5-phosphoribosyl)imidazole-4-carboxamide => 5-Amino-1-(5-Phospho-D-ribosyl)imidazole-4-carboxamide + D-erythro-1-(Imidazol-4-yl)glycerol 3-phosphate + L-glutamate + H+ in the cytosol. Imidazole-glycerol-3-phosphate synthase (EC 2.4.2.-), no gene assigned.
- D-erythro-1-(Imidazol-4-yl)glycerol 3-phosphate => H2O + 3-(Imidazol-4-yl)-2-oxopropyl phosphate in the cytosol. imidazoleglycerol-phosphate dehydratase (EC 4.2.1.19), no gene assigned.
- 2-Oxoglutarate + L-Histidinol phosphate <=> L-glutamate + 3-(Imidazol-4-yl)-2-oxopropyl phosphate in the cytosol. Histidinol-phosphate aminotransferase (EC 2.6.1.9), no gene assigned.
- N-Formimidoyl-L-glutamate + H2O + H+ => Formamide + L-glutamate in the cytosol. formimidoylglutamase (EC 3.5.3.8), encoded by SAG0090_RS113835.
- H2O + L-Histidinol phosphate => L-Histidinol + phosphate in the cytosol. histidinol-phosphatase (EC 3.1.3.15), no gene assigned.
- H2O + L-Histidinol + 2 NAD+ => 3 H+ + L-histidine + 2 NADH in the cytosol. histidinol dehydrogenase (EC 1.1.1.23), no gene assigned.
- H+ + L-histidine => CO2 + Histamine in the cytosol. Histidine Decarboxylase (EC 4.1.1.22, 4.1.1.28), encoded by SAG0090_RS113595 or WP_000019275.1.
- H2O + N-Formyl-L-aspartate <=> L-aspartate + Formate in the cytosol. N-Formyl-L-aspartate amidohydrolase, encoded by SAG0090_RS111685.

Subsystem: Histidine metabolism